Path2Models BMID000000142821: genome-scale metabolic model of Chlamydia trachomatis L2b/Ams2
Generated automatically from KEGG and MetaCyc with the SuBliMinaL Toolbox for the Path2Models project (PMID 24180668). The file also holds 915 placeholder transport steps without genes, one for each metabolite, which are not listed.

The model has 818 reactions, 1770 metabolites and 453 genes. Metabolites by compartment: intracellular 869, extracellular 868, biomass 33.
The model assigns no subsystems; reactions are grouped by the KEGG pathway of their KEGG reaction, so a group may be only a fragment of its pathway. Arrows are two-way because the pipeline did not curate directions.

Subsystems (reactions, genes):
- Reactions with no subsystem: 364, 152
- Purine metabolism: 48, 38
- Pyrimidine metabolism: 45, 36
- Fatty acid biosynthesis: 43, 11
- Glycolysis / Gluconeogenesis: 27, 31
- Aminoacyl-tRNA biosynthesis: 26, 42
- Pyruvate metabolism: 23, 26
- Citrate cycle (TCA cycle): 21, 20
- One carbon pool by folate: 21, 8
- Carbon fixation in photosynthetic organisms: 17, 19
- Phenylalanine, tyrosine and tryptophan biosynthesis: 17, 18
- Pentose phosphate pathway: 15, 19
- Carbon fixation pathways in prokaryotes: 15, 22
- Terpenoid backbone biosynthesis: 15, 18
- Valine, leucine and isoleucine degradation: 14, 10
- Peptidoglycan biosynthesis: 13, 15
- Folate biosynthesis: 13, 6
- Biotin metabolism: 13, 7
- Porphyrin and chlorophyll metabolism: 13, 20
- Methane metabolism: 12, 15
- Ubiquinone and other terpenoid-quinone biosynthesis: 12, 4
- Lysine biosynthesis: 12, 16
- Glycerophospholipid metabolism: 12, 21
- Lipopolysaccharide biosynthesis: 12, 16
- Amino sugar and nucleotide sugar metabolism: 11, 16
- Glycine, serine and threonine metabolism: 10, 15
- Riboflavin metabolism: 10, 10
- Starch and sucrose metabolism: 9, 10
- Glyoxylate and dicarboxylate metabolism: 8, 5
- Biosynthesis of unsaturated fatty acids: 7, 4
- Valine, leucine and isoleucine biosynthesis: 7, 2
- Pantothenate and CoA biosynthesis: 7, 5
- Fructose and mannose metabolism: 6, 7
- Cysteine and methionine metabolism: 5, 6
- Selenocompound metabolism: 5, 3
- Sulfur metabolism: 5, 2
- Galactose metabolism: 5, 2
- Butanoate metabolism: 5, 7
- Glutathione metabolism: 4, 5
- Alanine, aspartate and glutamate metabolism: 4, 3
- Nicotinate and nicotinamide metabolism: 4, 2
- Lipoic acid metabolism: 4, 5
- Propanoate metabolism: 3, 6
- D-Glutamine and D-glutamate metabolism: 3, 3
- Thiamine metabolism: 3, 5
- Glucosinolate biosynthesis: 3, 1
- Lysine degradation: 2, 3
- Glycerolipid metabolism: 2, 7
- Monoterpenoid biosynthesis: 2, 0
- Inositol phosphate metabolism: 1, 2
- Pentose and glucuronate interconversions: 1, 2
- Cyanoamino acid metabolism: 1, 2
- Benzoxazinoid biosynthesis: 1, 2
- Tetracycline biosynthesis: 1, 4
- Aflatoxin biosynthesis: 1, 4
- Zeatin biosynthesis: 1, 1
- Biosynthesis of ansamycins: 1, 1
- Toluene degradation: 1, 1
- Arginine and proline metabolism: 1, 1
- Fatty acid elongation: 1, 0
- Phenylalanine metabolism: 1, 1
- Tropane, piperidine and pyridine alkaloid biosynthesis: 1, 1
- D-Alanine metabolism: 1, 1
- alpha-Linolenic acid metabolism: 1, 1

Biomass reaction BIOMASS_REACTION: glycine + L-tyrosine zwitterion + L-aspartate(1-) + L-lysinium(1+) + L-threonine zwitterion + L-isoleucine zwitterion + L-leucine zwitterion + L-valine zwitterion + L-argininium(1+) + L-asparagine zwitterion + glutamate(1-) + L-glutamine zwitterion + L-proline + L-histidine zwitterion + L-alanine zwitterion + L-serine + L-cysteine zwitterion + L-methionine zwitterion + L-phenylalanine + L-tryptophan zwitterion + AMP + GMP(3-) + CMP + UMP(2-) + dAMP + dGMP(2-) + dCMP(2-) + dTMP + glycogen + ATP => ADP + phosphate + biomass